bsubtilis (hollowjellyfish0405/GEM-Analysis-gapseq-AlphaGEM-Zebrafish): mannitol cycle
Organism: an organism or community that the file does not name
5 reactions and 2 genes.

1. D-Mannitol-1-phosphate:NAD+ 5-oxidoreductase (rxn00546_c0), EC 1.1.1.17
   NAD + D-mannitol-1-phosphate ⇌ H+ + NADH + D-fructose-6-phosphate  (cytosol)
   Genes: sp_P42957_P42957
   KEGG R00758; MetaNetX MNXR106667

2. ATP:D-fructose 6-phosphotransferase (rxn00547_c0), EC 2.7.1.4
   ATP + D-Fructose → H+ + ADP + D-fructose-6-phosphate  (cytosol)
   Genes: sp_O05510_O05510
   KEGG R00760; MetaNetX MNXR106668

3. ATP:D-fructose 6-phosphotransferase (rxn15081_c0), EC 2.7.1.4
   ATP + D-Fructose → H+ + ADP + 6-O-phosphonato-beta-D-fructofuranose  (cytosol)
   Genes: sp_O05510_O05510

4. D-Mannitol-1-phosphate:NAD+ 5-oxidoreductase (rxn15354_c0), EC 1.1.1.17
   NAD + D-mannitol-1-phosphate ⇌ H+ + NADH + 6-O-phosphonato-beta-D-fructofuranose  (cytosol)
   Genes: sp_P42957_P42957

5. ATP:D-fructose 6-phosphotransferase (rxn15435_c0), EC 2.7.1.4
   ATP + FRUCTOSE → H+ + ADP + 6-O-phosphonato-beta-D-fructofuranose  (cytosol)
   Genes: sp_O05510_O05510

Genes: sp_P42957_P42957, sp_O05510_O05510